One subsystem of AGORA 1.03 Nevskia ramosa DSM 11499, a genome-scale metabolic model of Nevskia ramosa DSM 11499: 142 reactions and 50 genes.

1. 2-Hydroxyphenylacetate transport in via proton symport reversible
   2-Hydroxyphenylacetate [extracellular space] + H+ [extracellular space] <-> 2-Hydroxyphenylacetate [cytosol] + H+ [cytosol]

2. L-Dopa transport in via proton symport
   L-dopa [extracellular space] + H+ [extracellular space] -> L-dopa [cytosol] + H+ [cytosol]

3. 3-Methyl-2-oxopentanoate transport via proton symport reversible
   3-methyl-2-oxopentanoate [extracellular space] + H+ [extracellular space] <-> 3-methyl-2-oxopentanoate [cytosol] + H+ [cytosol]

4. 4-aminobenzoic acid transport via proton symport
   4-Aminobenzoate [extracellular space] + H+ [extracellular space] -> 4-Aminobenzoate [cytosol] + H+ [cytosol]

5. L-Dopa transport in via proton symport
   5-hydroxy-L-tryptophan [extracellular space] + H+ [extracellular space] -> 5-hydroxy-L-tryptophan [cytosol] + H+ [cytosol]

6. Acetoacetate Transport via Proton Symport
   acetoacetate [extracellular space] + H+ [extracellular space] <-> acetoacetate [cytosol] + H+ [cytosol]
   Genes: g.207204.CDS.2158

7. Acetaldehyde Reversible Transport
   acetaldehyde [extracellular space] <-> acetaldehyde [cytosol]

8. N-Acetyl-D-glucosamine transport via PEP:Pyr PTS
   N-acetyl-D-glucosamine [extracellular space] + Phosphoenolpyruvate [cytosol] -> N-acetyl-D-glucosamine 6-phosphate(2-) [cytosol] + pyruvate [cytosol]
   Genes: unknown gene and (g.207204.CDS.1772 or g.207204.CDS.3873) and unknown genes

9. Transport of Pyruvate Reversible via Proton Symport
   H+ [extracellular space] + pyruvate [extracellular space] <-> H+ [cytosol] + pyruvate [cytosol]

10. Acetate Reversible Transport via Proton Symport
   acetate [extracellular space] + H+ [extracellular space] <-> acetate [cytosol] + H+ [cytosol]

11. Adenosylcobalamin transport via ABC system
   Adenosylcobalamin [extracellular space] + ATP [cytosol] + H2O [cytosol] -> Adenosylcobalamin [cytosol] + ADP [cytosol] + H+ [cytosol] + phosphate [cytosol]
   Genes: g.207204.CDS.1570 and unknown genes

12. 2-oxoglutarate reversible transport via symport
   2-Oxoglutarate [extracellular space] + H+ [extracellular space] <-> 2-Oxoglutarate [cytosol] + H+ [cytosol]
   Genes: g.207204.CDS.2045

13. L-alanyl-L-aspartate transport via ABC system
   L-alanyl-L-aspartate [extracellular space] + ATP [cytosol] + H2O [cytosol] -> ADP [cytosol] + L-alanyl-L-aspartate [cytosol] + H+ [cytosol] + phosphate [cytosol]
   Genes: g.207204.CDS.2861 or g.207204.CDS.3813 or g.207204.CDS.3510 or g.207204.CDS.3174

14. L-alanyl-L-glutamine transport via ABC system
   L-alanyl-L-glutamine [extracellular space] + ATP [cytosol] + H2O [cytosol] -> ADP [cytosol] + L-alanyl-L-glutamine [cytosol] + H+ [cytosol] + phosphate [cytosol]
   Genes: g.207204.CDS.2861 or g.207204.CDS.3813 or g.207204.CDS.3510 or g.207204.CDS.3174

15. L-alanyl-L-glutamate transport via ABC system
   L-alanyl-L-glutamate [extracellular space] + ATP [cytosol] + H2O [cytosol] -> ADP [cytosol] + L-alanyl-L-glutamate [cytosol] + H+ [cytosol] + phosphate [cytosol]
   Genes: g.207204.CDS.2861 or g.207204.CDS.3813 or g.207204.CDS.3510 or g.207204.CDS.3174

16. L-alanylglycine transport via ABC system
   L-alanylglycine [extracellular space] + ATP [cytosol] + H2O [cytosol] -> ADP [cytosol] + L-alanylglycine [cytosol] + H+ [cytosol] + phosphate [cytosol]
   Genes: g.207204.CDS.2861 or g.207204.CDS.3813 or g.207204.CDS.3510 or g.207204.CDS.3174

17. L-alanyl-L-histidine transport via ABC system
   L-alanyl-L-histidine [extracellular space] + ATP [cytosol] + H2O [cytosol] -> ADP [cytosol] + L-alanyl-L-histidine [cytosol] + H+ [cytosol] + phosphate [cytosol]
   Genes: g.207204.CDS.2861 or g.207204.CDS.3813 or g.207204.CDS.3510 or g.207204.CDS.3174

18. L-alanyl-L-leucine transport via ABC system
   L-alanyl-L-leucine [extracellular space] + ATP [cytosol] + H2O [cytosol] -> ADP [cytosol] + L-alanyl-L-leucine [cytosol] + H+ [cytosol] + phosphate [cytosol]
   Genes: g.207204.CDS.2861 or g.207204.CDS.3813 or g.207204.CDS.3510 or g.207204.CDS.3174

19. L-alanyl-L-threonine transport via ABC system
   L-alanyl-L-threonine [extracellular space] + ATP [cytosol] + H2O [cytosol] -> ADP [cytosol] + L-alanyl-L-threonine [cytosol] + H+ [cytosol] + phosphate [cytosol]
   Genes: g.207204.CDS.2861 or g.207204.CDS.3813 or g.207204.CDS.3510 or g.207204.CDS.3174

20. L-Alanine Reversible Transport via Proton Symport
   L-alanine [extracellular space] + H+ [extracellular space] <-> L-alanine [cytosol] + H+ [cytosol]

21. arbutin transport via PEP:Pyr PTS
   Arbutin [extracellular space] + Phosphoenolpyruvate [cytosol] -> Arbutin 6-phosphate [cytosol] + pyruvate [cytosol]
   Genes: (g.207204.CDS.1772 or g.207204.CDS.3873) and unknown genes

22. L arginine transport in via proton symport
   L-argininium(1+) [extracellular space] + H+ [extracellular space] -> L-argininium(1+) [cytosol] + H+ [cytosol]

23. L-asparagine reversible transport via proton symport
   L-asparagine [extracellular space] + H+ [extracellular space] <-> L-asparagine [cytosol] + H+ [cytosol]

24. butanesulfonate transport via ABC system
   ATP [cytosol] + butanesulfonate [extracellular space] + H2O [cytosol] -> ADP [cytosol] + butanesulfonate [cytosol] + H+ [cytosol] + phosphate [cytosol]
   Genes: unknown genes and g.207204.CDS.39

25. Butyrate transport via proton symport
   butyrate [extracellular space] + H+ [extracellular space] -> butyrate [cytosol] + H+ [cytosol]
   Genes: g.207204.CDS.2158

26. Calcium transport via proton antiport, irreversible
   calcium(2+) [extracellular space] + H+ [cytosol] -> calcium(2+) [cytosol] + H+ [extracellular space]
   Genes: unknown gene

27. Cob(1)alamin transport via ABC system, EC 3.6.3.33
   ATP [cytosol] + Cob(I)alamin [extracellular space] + H2O [cytosol] -> ADP [cytosol] + Cob(I)alamin [cytosol] + H+ [cytosol] + phosphate [cytosol]
   Genes: g.207204.CDS.1570 and unknown genes

28. Cob(II)alamin transport via ABC system
   ATP [cytosol] + Cob(II)alamin [extracellular space] + H2O [cytosol] -> ADP [cytosol] + Cob(II)alamin [cytosol] + H+ [cytosol] + phosphate [cytosol]
   Genes: unknown gene and g.207204.CDS.1570 and unknown gene

29. cadmium transport out via ABC system, EC 3.6.3.3, 3.6.3.46
   ATP [cytosol] + Cadmium [cytosol] + H2O [cytosol] -> ADP [cytosol] + Cadmium [extracellular space] + H+ [cytosol] + phosphate [cytosol]
   Genes: g.207204.CDS.3616

30. cadmium transport out via antiport, reversible
   Cadmium [cytosol] + H+ [extracellular space] + potassium [extracellular space] <-> Cadmium [extracellular space] + H+ [cytosol] + potassium [cytosol]
   Genes: g.207204.CDS.2290

31. potassium transport via uniport reversible (facilitated diffusion)
   potassium [extracellular space] <-> potassium [cytosol]
   Genes: g.207204.CDS.3223 or g.207204.CDS.3173

32. potassium proton antiporter irreversible
   H+ [extracellular space] + potassium [cytosol] -> H+ [cytosol] + potassium [extracellular space]
   Genes: g.207204.CDS.2440 or g.207204.CDS.2848

33. H+/K+ Gastric/Non-Gastric P-ATPase And ABC ATPase, EC 3.6.3.10, 3.6.3.12
   ATP [cytosol] + H2O [cytosol] + potassium [extracellular space] -> ADP [cytosol] + H+ [extracellular space] + potassium [cytosol] + phosphate [cytosol]
   Genes: g.207204.CDS.1136 or g.207204.CDS.1932 or g.207204.CDS.1860

34. Zinc transport out via antiport
   H+ [extracellular space] + potassium [extracellular space] + Zinc [cytosol] <-> H+ [cytosol] + potassium [cytosol] + Zinc [extracellular space]
   Genes: g.207204.CDS.2290

35. L-cysteinylglycine transport via ABC system
   ATP [cytosol] + L-cysteinylglycine [extracellular space] + H2O [cytosol] -> ADP [cytosol] + L-cysteinylglycine [cytosol] + H+ [cytosol] + phosphate [cytosol]
   Genes: g.207204.CDS.2861 or g.207204.CDS.3813 or g.207204.CDS.3510 or g.207204.CDS.3174

36. CO2 Transporter via Diffusion
   CO2 [extracellular space] <-> CO2 [cytosol]
   Genes: unknown gene

37. cobalt transport in/out via permease (no H+)
   Co2+ [cytosol] <-> Co2+ [extracellular space]
   Genes: g.207204.CDS.1554

38. L-cysteine reversible transport via proton symport
   L-cysteine [extracellular space] + H+ [extracellular space] <-> L-cysteine [cytosol] + H+ [cytosol]

39. deoxycytidine transport in via proton symport reversible
   Deoxycytidine [extracellular space] + H+ [extracellular space] <-> Deoxycytidine [cytosol] + H+ [cytosol]

40. 2,3-dihydroxicinnamic acid transport in via proton symport reversible
   2,3-dihydroxicinnamic acid [extracellular space] + H+ [extracellular space] <-> 2,3-dihydroxicinnamic acid [cytosol] + H+ [cytosol]

41. 3-(2,3-Dihydroxyphenyl)propanoate transport in via proton symport reversible
   3-(2,3-Dihydroxyphenyl)propanoate [extracellular space] + H+ [extracellular space] <-> 3-(2,3-Dihydroxyphenyl)propanoate [cytosol] + H+ [cytosol]

42. Dopamine transport out via proton symport
   dopaminium(1+) [cytosol] + H+ [cytosol] -> dopaminium(1+) [extracellular space] + H+ [extracellular space]

43. ethanesulfonate transport via ABC system
   ATP [cytosol] + ethanesulfonate [extracellular space] + H2O [cytosol] -> ADP [cytosol] + ethanesulfonate [cytosol] + H+ [cytosol] + phosphate [cytosol]
   Genes: unknown gene and g.207204.CDS.39 and unknown gene

44. Ethanol Reversible Transport
   ethanol [extracellular space] <-> ethanol [cytosol]

45. iron (II) transport via ABC system
   ATP [cytosol] + Fe2+ [extracellular space] + H2O [cytosol] -> ADP [cytosol] + Fe2+ [cytosol] + H+ [cytosol] + phosphate [cytosol]
   Genes: g.207204.CDS.1046

46. Fe2 NAD oxidoreductase
   2 Fe2+ + H+ + NAD+ <-> 2 Fe3+ + NADH  (cytosol)
   Genes: g.207204.CDS.2746

47. iron (III) transport via ABC system, EC 3.6.3.30
   ATP [cytosol] + Fe3+ [extracellular space] + H2O [cytosol] -> ADP [cytosol] + Fe3+ [cytosol] + H+ [cytosol] + phosphate [cytosol]
   Genes: unknown gene

48. D-fructose transport via PEP:Pyr PTS
   D-Fructose [extracellular space] + Phosphoenolpyruvate [cytosol] -> D-Fructose 1-phosphate [cytosol] + pyruvate [cytosol]
   Genes: g.207204.CDS.3643 and unknown gene and (g.207204.CDS.1772 or g.207204.CDS.3873) and g.207204.CDS.3643 and unknown gene

49. Galactitol transport via PEP:Pyr PTS
   galactitol [extracellular space] + Phosphoenolpyruvate [cytosol] -> Galactitol 1-phosphate [cytosol] + pyruvate [cytosol]
   Genes: unknown genes and (g.207204.CDS.3873 or g.207204.CDS.1772) and unknown gene

50. D-glucosamine transport via PEP:Pyr PTS
   D-Glucosamine [extracellular space] + Phosphoenolpyruvate [cytosol] -> D-Glucosamine 6-phosphate [cytosol] + pyruvate [cytosol]
   Genes: (g.207204.CDS.3873 or g.207204.CDS.1772) and unknown gene

51. Glycoaldehydye reversible transport
   glycolaldehyde [extracellular space] <-> glycolaldehyde [cytosol]

52. D-glucose transport via ABC system, EC 3.6.3.17
   ATP [cytosol] + D-glucose [extracellular space] + H2O [cytosol] -> ADP [cytosol] + D-glucose [cytosol] + H+ [cytosol] + phosphate [cytosol]

53. D-glucose transport via PEP:Pyr PTS
   D-glucose [extracellular space] + Phosphoenolpyruvate [cytosol] -> D-Glucose 6-phosphate [cytosol] + pyruvate [cytosol]
   Genes: unknown gene and (g.207204.CDS.1772 or g.207204.CDS.3873) and unknown genes

54. L-glutamine reversible transport via proton symport
   L-glutamine [extracellular space] + H+ [extracellular space] <-> L-glutamine [cytosol] + H+ [cytosol]

55. L-glutamate transport via proton symport, reversible
   L-glutamate(1-) [extracellular space] + H+ [extracellular space] <-> L-glutamate(1-) [cytosol] + H+ [cytosol]
   Genes: g.207204.CDS.2872

56. Na+/glutamate symport (reversible)
   L-glutamate(1-) [extracellular space] + Sodium [extracellular space] <-> L-glutamate(1-) [cytosol] + Sodium [cytosol]
   Genes: g.207204.CDS.2872

57. Glycyl-L-asparagine transport via ABC system
   ATP [cytosol] + Glycyl-L-asparagine [extracellular space] + H2O [cytosol] -> ADP [cytosol] + Glycyl-L-asparagine [cytosol] + H+ [cytosol] + phosphate [cytosol]
   Genes: g.207204.CDS.2861 or g.207204.CDS.3813 or g.207204.CDS.3510 or g.207204.CDS.3174

58. Glycyl-L-aspartate transport via ABC system
   ATP [cytosol] + Glycyl-L-aspartate [extracellular space] + H2O [cytosol] -> ADP [cytosol] + Glycyl-L-aspartate [cytosol] + H+ [cytosol] + phosphate [cytosol]
   Genes: g.207204.CDS.2861 or g.207204.CDS.3813 or g.207204.CDS.3510 or g.207204.CDS.3174

59. Gly-Cys ABC transporter
   ATP [cytosol] + Gly-Cys [extracellular space] + H2O [cytosol] -> ADP [cytosol] + Gly-Cys [cytosol] + H+ [cytosol] + phosphate [cytosol]
   Genes: g.207204.CDS.2861 or g.207204.CDS.3813 or g.207204.CDS.3510 or g.207204.CDS.3174

60. Glycerol Transport via Channel
   Glycerol [cytosol] <-> Glycerol [extracellular space]

61. Glycyl-L-glutamine transport via ABC system
   ATP [cytosol] + Glycyl-L-glutamine [extracellular space] + H2O [cytosol] -> ADP [cytosol] + Glycyl-L-glutamine [cytosol] + H+ [cytosol] + phosphate [cytosol]
   Genes: g.207204.CDS.2861 or g.207204.CDS.3813 or g.207204.CDS.3510 or g.207204.CDS.3174

62. Glycyl-L-glutamate transport via ABC system
   ATP [cytosol] + Glycyl-L-glutamate [extracellular space] + H2O [cytosol] -> ADP [cytosol] + Glycyl-L-glutamate [cytosol] + H+ [cytosol] + phosphate [cytosol]
   Genes: g.207204.CDS.2861 or g.207204.CDS.3813 or g.207204.CDS.3510 or g.207204.CDS.3174

63. Transport of Glycylleucine by the Apical Pept1 Amino Acid Transporters
   Glycylleucine [extracellular space] + H+ [extracellular space] -> Glycylleucine [cytosol] + H+ [cytosol]
   Genes: g.207204.CDS.2861 or g.207204.CDS.3813 or g.207204.CDS.3510 or g.207204.CDS.3174

64. Glycyl-L-methionine transport via ABC system
   ATP [cytosol] + Glycyl-L-methionine [extracellular space] + H2O [cytosol] -> ADP [cytosol] + Glycyl-L-methionine [cytosol] + H+ [cytosol] + phosphate [cytosol]
   Genes: g.207204.CDS.2861 or g.207204.CDS.3813 or g.207204.CDS.3510 or g.207204.CDS.3174

65. Glycyl-L-phenylalanine transport via ABC system
   ATP [cytosol] + Glycylphenylalanine [extracellular space] + H2O [cytosol] -> ADP [cytosol] + Glycylphenylalanine [cytosol] + H+ [cytosol] + phosphate [cytosol]
   Genes: g.207204.CDS.2861 or g.207204.CDS.3813 or g.207204.CDS.3510 or g.207204.CDS.3174

66. Glycyl-L-proline transport via ABC system
   ATP [cytosol] + Glycylproline [extracellular space] + H2O [cytosol] -> ADP [cytosol] + Glycylproline [cytosol] + H+ [cytosol] + phosphate [cytosol]
   Genes: g.207204.CDS.2861 or g.207204.CDS.3813 or g.207204.CDS.3510 or g.207204.CDS.3174

67. Glycyl-L-tyrosine transport via ABC system
   ATP [cytosol] + Glycyl-L-tyrosine [extracellular space] + H2O [cytosol] -> ADP [cytosol] + Glycyl-L-tyrosine [cytosol] + H+ [cytosol] + phosphate [cytosol]
   Genes: g.207204.CDS.2861 or g.207204.CDS.3813 or g.207204.CDS.3510 or g.207204.CDS.3174

68. glycine reversible transport via sodium symport
   Glycine [extracellular space] + Sodium [extracellular space] <-> Glycine [cytosol] + Sodium [cytosol]
   Genes: g.207204.CDS.3915

69. guanine transport in via proton symport reversible
   Guanine [extracellular space] + H+ [extracellular space] <-> Guanine [cytosol] + H+ [cytosol]

70. H2O Transport via Diffusion
   H2O [extracellular space] <-> H2O [cytosol]
   Genes: unknown gene

71. h2s transport (diffusion)
   Hydrogen sulfide [extracellular space] <-> Hydrogen sulfide [cytosol]

72. Heme transport via ABC system, EC 3.6.3.41
   ATP [cytosol] + H2O [cytosol] + Protoheme [extracellular space] -> ADP [cytosol] + H+ [cytosol] + Protoheme [cytosol] + phosphate [cytosol]

73. hexanesulfonate transport via ABC system
   ATP [cytosol] + H2O [cytosol] + hexanesulfonate [extracellular space] -> ADP [cytosol] + H+ [cytosol] + hexanesulfonate [cytosol] + phosphate [cytosol]
   Genes: unknown gene and g.207204.CDS.39 and unknown gene

74. Mercury (Hg+2) ABC transporter
   ATP [cytosol] + H2O [cytosol] + Hg2+ [cytosol] -> ADP [cytosol] + H+ [cytosol] + Hg2+ [extracellular space] + phosphate [cytosol]
   Genes: g.207204.CDS.3616

75. Histamine transport out via proton symport
   H+ [cytosol] + histamium [cytosol] -> H+ [extracellular space] + histamium [extracellular space]

76. L-histidine reversible transport via proton symport
   H+ [extracellular space] + L-histidine [extracellular space] <-> H+ [cytosol] + L-histidine [cytosol]

77. isethionate transport via ABC system
   ATP [cytosol] + H2O [cytosol] + Isethionic acid [extracellular space] -> ADP [cytosol] + H+ [cytosol] + Isethionic acid [cytosol] + phosphate [cytosol]
   Genes: g.207204.CDS.39 and unknown genes

78. L-cysteate transport via ABC system
   L-cysteate(1-) [extracellular space] + ATP [cytosol] + H2O [cytosol] -> L-cysteate(1-) [cytosol] + ADP [cytosol] + H+ [cytosol] + phosphate [cytosol]
   Genes: g.207204.CDS.39 and unknown genes

79. L-leucine reversible transport via proton symport
   H+ [extracellular space] + L-leucine [extracellular space] <-> H+ [cytosol] + L-leucine [cytosol]

80. L-lysine transport via ABC system, EC 3.6.3.21
   ATP [cytosol] + H2O [cytosol] + L-lysinium(1+) [extracellular space] -> ADP [cytosol] + H+ [cytosol] + L-lysinium(1+) [cytosol] + phosphate [cytosol]
   Genes: g.207204.CDS.2005

81. L-Lactate Reversible Transport via Proton Symport
   H+ [extracellular space] + (S)-lactate [extracellular space] <-> H+ [cytosol] + (S)-lactate [cytosol]

82. maltose transport via ABC system, EC 3.6.3.19
   ATP [cytosol] + H2O [cytosol] + Maltose [extracellular space] -> ADP [cytosol] + H+ [cytosol] + Maltose [cytosol] + phosphate [cytosol]

83. maltose transport via PEP:Pyr PTS
   Maltose [extracellular space] + Phosphoenolpyruvate [cytosol] -> Maltose 6-phosphate [cytosol] + pyruvate [cytosol]
   Genes: unknown genes and (g.207204.CDS.3873 or g.207204.CDS.1772) and unknown gene

84. Malate transport via proton symport (2 H)
   2 H+ [extracellular space] + (S)-malate(2-) [extracellular space] -> 2 H+ [cytosol] + (S)-malate(2-) [cytosol]
   Genes: g.207204.CDS.970

85. D-mannose transport via PEP:Pyr PTS
   D-Mannose [extracellular space] + Phosphoenolpyruvate [cytosol] -> D-Mannose 6-phosphate [cytosol] + pyruvate [cytosol]
   Genes: unknown genes and (g.207204.CDS.3873 or g.207204.CDS.1772) and unknown genes

86. L-methionyl-L-alanine transport via ABC system
   ATP [cytosol] + H2O [cytosol] + L-methionyl-L-alanine [extracellular space] -> ADP [cytosol] + H+ [cytosol] + L-methionyl-L-alanine [cytosol] + phosphate [cytosol]
   Genes: g.207204.CDS.2861 or g.207204.CDS.3813 or g.207204.CDS.3510 or g.207204.CDS.3174

87. L-methionine-S-oxide reductase, reversible
   L-Methionine Sulfoxide + Reduced thioredoxin <-> H2O + L-methionine + Oxidized thioredoxin  (cytosol)
   Genes: g.207204.CDS.3699 or g.207204.CDS.3405 or g.207204.CDS.1842

88. L-methionine reversible transport via proton symport
   H+ [extracellular space] + L-methionine [extracellular space] <-> H+ [cytosol] + L-methionine [cytosol]

89. Menaquinone secretion (menaquinone 7)
   Menaquinone 7 [extracellular space] -> Menaquinone 7 [cytosol]
   Genes: unknown gene

90. mannitol transport via PEP:Pyr PTS
   D-Mannitol [extracellular space] + Phosphoenolpyruvate [cytosol] -> D-Mannitol 1-phosphate [cytosol] + pyruvate [cytosol]
   Genes: unknown genes and (g.207204.CDS.1772 or g.207204.CDS.3873)

91. manganese transport in via proton symport
   H+ [extracellular space] + Mn2+ [extracellular space] -> H+ [cytosol] + Mn2+ [cytosol]
   Genes: unknown gene

92. MOPS transport via ABC system
   ATP [cytosol] + H2O [cytosol] + 3-(n-Morpholino)Propanesulfonic Acid [extracellular space] -> ADP [cytosol] + H+ [cytosol] + 3-(n-Morpholino)Propanesulfonic Acid [cytosol] + phosphate [cytosol]
   Genes: unknown genes and g.207204.CDS.39

93. methanesulfonate transport via ABC system (periplasm)
   ATP [cytosol] + H2O [cytosol] + methanesulfonate [extracellular space] -> ADP [cytosol] + H+ [cytosol] + methanesulfonate [cytosol] + phosphate [cytosol]
   Genes: unknown genes and g.207204.CDS.39

94. Nicotinic acid transport by proton symport reversible
   H+ [cytosol] + Nicotinate [cytosol] <-> H+ [extracellular space] + Nicotinate [extracellular space]

95. Transport of Ammonium ion
   Ammonium [extracellular space] <-> Ammonium [cytosol]
   Genes: g.207204.CDS.3076 or g.207204.CDS.1804

96. nickel transport via ABC system, EC 3.6.3.24
   ATP [cytosol] + H2O [cytosol] + nickel [extracellular space] -> ADP [cytosol] + H+ [cytosol] + nickel [cytosol] + phosphate [cytosol]
   Genes: g.207204.CDS.593

97. nitrite transport in via proton symport, reversible
   H+ [extracellular space] + Nitrite [extracellular space] <-> H+ [cytosol] + Nitrite [cytosol]
   Genes: g.207204.CDS.2794 or g.207204.CDS.3116

98. nitrate transport in via proton symport
   H+ [extracellular space] + Nitrate [extracellular space] -> H+ [cytosol] + Nitrate [cytosol]
   Genes: g.207204.CDS.3116 or g.207204.CDS.2794

99. O2 Transport (Diffusion)
   O2 [extracellular space] <-> O2 [cytosol]
   Genes: unknown gene

100. ornithine transport via ABC system, EC 3.6.3.21
   ATP [cytosol] + H2O [cytosol] + Ornithine [extracellular space] -> ADP [cytosol] + H+ [cytosol] + Ornithine [cytosol] + phosphate [cytosol]
   Genes: g.207204.CDS.2005

101. Lead (Pb+2) ABC transporter
   ATP [cytosol] + H2O [cytosol] + Lead [cytosol] -> ADP [cytosol] + H+ [cytosol] + Lead [extracellular space] + phosphate [cytosol]
   Genes: g.207204.CDS.3616

102. L-phenylalanine reversible transport via proton symport
   H+ [extracellular space] + L-phenylalanine [extracellular space] <-> H+ [cytosol] + L-phenylalanine [cytosol]

103. phosphate transport via ABC system, EC 3.6.3.27
   ATP [cytosol] + H2O [cytosol] + phosphate [extracellular space] -> ADP [cytosol] + H+ [cytosol] + 2 phosphate [cytosol]
   Genes: g.207204.CDS.3889 and (g.207204.CDS.3025 or g.207204.CDS.3673) and g.207204.CDS.3137 and g.207204.CDS.3314

104. Transport of Orthophosphate
   H+ [extracellular space] + phosphate [extracellular space] <-> H+ [cytosol] + phosphate [cytosol]
   Genes: g.207204.CDS.50

105. Diphosphate export via proton symport
   H+ [cytosol] + Diphosphate [cytosol] -> H+ [extracellular space] + Diphosphate [extracellular space]
   Genes: g.207204.CDS.50

106. L-Proline Reversible Transport via Proton Symport
   H+ [extracellular space] + L-proline [extracellular space] <-> H+ [cytosol] + L-proline [cytosol]

107. Pyridoxamine transport via ECF transporter
   ATP [cytosol] + H2O [cytosol] + Pyridoxamine [extracellular space] -> ADP [cytosol] + H+ [cytosol] + phosphate [cytosol] + Pyridoxamine [cytosol]

108. Pyridoxine transport via ECF transporter
   ATP [cytosol] + H2O [cytosol] + Pyridoxine [extracellular space] -> ADP [cytosol] + H+ [cytosol] + phosphate [cytosol] + Pyridoxine [cytosol]

109. Pyridoxal transport via ECF transporter
   ATP [cytosol] + H2O [cytosol] + Pyridoxal [extracellular space] -> ADP [cytosol] + H+ [cytosol] + phosphate [cytosol] + Pyridoxal [cytosol]

110. Ubiquinone-8 uptake via ABC transporter
   ATP [cytosol] + H2O [cytosol] + Ubiquinone-8 [extracellular space] -> ADP [cytosol] + H+ [cytosol] + phosphate [cytosol] + Ubiquinone-8 [cytosol]

111. D-ribose transport via ABC system, EC 3.6.3.17
   ATP [cytosol] + H2O [cytosol] + D-ribose [extracellular space] -> ADP [cytosol] + H+ [cytosol] + phosphate [cytosol] + D-ribose [cytosol]

112. salicin transport via PEP:Pyr PTS
   Phosphoenolpyruvate [cytosol] + Salicin [extracellular space] -> pyruvate [cytosol] + Salicin 6-phosphate [cytosol]
   Genes: unknown genes and (g.207204.CDS.3873 or g.207204.CDS.1772)

113. D sorbitol transport via PEPPyr PTS
   Phosphoenolpyruvate [cytosol] + D-glucitol [extracellular space] -> pyruvate [cytosol] + D-Sorbitol 6-phosphate [cytosol]
   Genes: unknown genes and (g.207204.CDS.1772 or g.207204.CDS.3873) and unknown gene

114. L-serine reversible transport via proton symport
   H+ [extracellular space] + L-serine [extracellular space] <-> H+ [cytosol] + L-serine [cytosol]

115. sulfate transport in via proton symport
   H+ [extracellular space] + sulfate [extracellular space] <-> H+ [cytosol] + sulfate [cytosol]
   Genes: g.207204.CDS.3334 or g.207204.CDS.2294

116. Dopamine transport out via proton symport
   H+ [cytosol] + serotonin(1+) [cytosol] -> H+ [extracellular space] + serotonin(1+) [extracellular space]

117. sucrose transport via PEP:Pyr PTS
   Phosphoenolpyruvate [cytosol] + Sucrose [extracellular space] -> pyruvate [cytosol] + Sucrose 6-phosphate [cytosol]
   Genes: (g.207204.CDS.3873 or g.207204.CDS.1772) and unknown genes

118. sulfoacetate transport via ABC system
   ATP [cytosol] + H2O [cytosol] + sulfoacetate [extracellular space] -> ADP [cytosol] + H+ [cytosol] + phosphate [cytosol] + sulfoacetate [cytosol]
   Genes: unknown gene and g.207204.CDS.39 and unknown gene

119. sulfate transport via ABC system, EC 3.6.3.25
   ATP [cytosol] + H2O [cytosol] + sulfate [extracellular space] -> ADP [cytosol] + H+ [cytosol] + phosphate [cytosol] + sulfate [cytosol]
   Genes: g.207204.CDS.4003 and g.207204.CDS.3989 and (g.207204.CDS.4008 or g.207204.CDS.3974) and g.207204.CDS.3990

120. taurine transport via ABC system, EC 3.6.3.36
   ATP [cytosol] + H2O [cytosol] + Taurine [extracellular space] -> ADP [cytosol] + H+ [cytosol] + phosphate [cytosol] + Taurine [cytosol]
   Genes: unknown gene and g.207204.CDS.39 and unknown gene

121. thiamine transport via ABC system
   ATP [cytosol] + H2O [cytosol] + Thiamin [extracellular space] -> ADP [cytosol] + H+ [cytosol] + phosphate [cytosol] + Thiamin [cytosol]

122. L-threonine reversible transport via proton symport
   H+ [extracellular space] + L-threonine [extracellular space] <-> H+ [cytosol] + L-threonine [cytosol]

123. trehalose transport via PEP:Pyr PTS, EC 2.7.1.69
   Phosphoenolpyruvate [cytosol] + Trehalose [extracellular space] -> pyruvate [cytosol] + alpha,alpha-Trehalose 6-phosphate [cytosol]
   Genes: unknown genes and (g.207204.CDS.3873 or g.207204.CDS.1772) and unknown gene

124. Tryptamine transport out via proton symport
   H+ [cytosol] + tryptaminium [cytosol] -> H+ [extracellular space] + tryptaminium [extracellular space]

125. thiosulfate transport via ABC system, EC 3.6.3.25
   ATP [cytosol] + H2O [cytosol] + thiosulfate(2-) [extracellular space] -> ADP [cytosol] + H+ [cytosol] + phosphate [cytosol] + thiosulfate(2-) [cytosol]
   Genes: (g.207204.CDS.3974 or g.207204.CDS.4008) or g.207204.CDS.3989

126. Tyramine transport in via proton symport reversible
   H+ [extracellular space] + tyraminium [extracellular space] <-> H+ [cytosol] + tyraminium [cytosol]

127. L-tyrosine reversible transport via proton symport
   H+ [extracellular space] + L-tyrosine [extracellular space] <-> H+ [cytosol] + L-tyrosine [cytosol]

128. L-valine reversible transport via proton symport
   H+ [extracellular space] + L-valine [extracellular space] <-> H+ [cytosol] + L-valine [cytosol]

129. Major Facilitator(MFS) TCDB:2.A.1.14.6
   Chloride [extracellular space] <-> Chloride [cytosol]
   Genes: g.207204.CDS.2482

130. Aspartate transport via proton symport (2 H)
   L-aspartate(1-) [extracellular space] + 2 H+ [extracellular space] <-> L-aspartate(1-) [cytosol] + 2 H+ [cytosol]
   Genes: g.207204.CDS.970

131. Diffusion of Aspartate into Blood
   L-aspartate(1-) [cytosol] -> L-aspartate(1-) [extracellular space]

132. Copper transport via ABC system, EC 3.6.3.4
   ATP [cytosol] + Cu2+ [extracellular space] + H2O [cytosol] -> ADP [cytosol] + Cu2+ [cytosol] + H+ [cytosol] + phosphate [cytosol]
   Genes: g.207204.CDS.3616

133. Copper export via ATPase, EC 3.6.3, 3.6.3.4
   ATP [cytosol] + Cu2+ [cytosol] + H2O [cytosol] -> ADP [cytosol] + Cu2+ [extracellular space] + H+ [cytosol] + phosphate [cytosol]
   Genes: g.207204.CDS.3616

134. Fumarate transport via diffusion
   Fumarate [cytosol] <-> Fumarate [extracellular space]

135. Fumarate transport via proton symport (2 H)
   Fumarate [extracellular space] + 2 H+ [extracellular space] -> Fumarate [cytosol] + 2 H+ [cytosol]
   Genes: g.207204.CDS.970

136. magnesium transport via ABC system, EC 3.6.3.2
   ATP [cytosol] + H2O [cytosol] + magnesium [extracellular space] -> ADP [cytosol] + H+ [cytosol] + magnesium [cytosol] + phosphate [cytosol]
   Genes: unknown gene

137. magnesium transport in/out via permease (no H+)
   magnesium [cytosol] <-> magnesium [extracellular space]
   Genes: g.207204.CDS.1899 or g.207204.CDS.1554

138. propionate transporter, irreversible
   propionate [cytosol] -> propionate [extracellular space]

139. propionate transport in via proton symport irreversible
   H+ [extracellular space] + propionate [extracellular space] -> H+ [cytosol] + propionate [cytosol]

140. Propionate transport via proton symport reversible
   H+ [cytosol] + propionate [cytosol] <-> H+ [extracellular space] + propionate [extracellular space]

141. Succinate transport via diffusion
   Succinate [cytosol] <-> Succinate [extracellular space]

142. succinate transport via proton symport (2 H)
   2 H+ [extracellular space] + Succinate [extracellular space] -> 2 H+ [cytosol] + Succinate [cytosol]
   Genes: g.207204.CDS.970

Genes: g.207204.CDS.2158, g.207204.CDS.1772, g.207204.CDS.3873, g.207204.CDS.1570, g.207204.CDS.2045, g.207204.CDS.2861, g.207204.CDS.3813, g.207204.CDS.3510, g.207204.CDS.3174, g.207204.CDS.970, g.207204.CDS.39, g.207204.CDS.3616, g.207204.CDS.2290, g.207204.CDS.1554, g.207204.CDS.2746, g.207204.CDS.1046, g.207204.CDS.3643, g.207204.CDS.2872, g.207204.CDS.3915, g.207204.CDS.1136, g.207204.CDS.1932, g.207204.CDS.1860, g.207204.CDS.3223, g.207204.CDS.3173, g.207204.CDS.2440, g.207204.CDS.2848, g.207204.CDS.2005, g.207204.CDS.3699, g.207204.CDS.3405, g.207204.CDS.1842, g.207204.CDS.1899, g.207204.CDS.3076, g.207204.CDS.1804, g.207204.CDS.593, g.207204.CDS.2794, g.207204.CDS.3116, g.207204.CDS.3889, g.207204.CDS.3025, g.207204.CDS.3673, g.207204.CDS.3137, g.207204.CDS.3314, g.207204.CDS.50, g.207204.CDS.3334, g.207204.CDS.2294, g.207204.CDS.4003, g.207204.CDS.3989, g.207204.CDS.4008, g.207204.CDS.3974, g.207204.CDS.3990, g.207204.CDS.2482

Subsystem: Transport, extracellular